One subsystem of 459_or_mb1_mdr_rdr_dp_mb2_lib_bz_fix (JorgeAEP/JorgeEspejel_MasterThesis), a genome-scale metabolic model of an organism or community that the file does not name: 5 reactions and 3 genes.
The model file names no subsystems; reactions are grouped by the subsystem or pathway that their identifiers have in BiGG, VMH, KEGG or MetaCyc, so a group may be only a fragment of its pathway.

1. 3  nucleotidase  3  AMP, EC 3.1.3.6
   3 AMP + H2O ⇌ Adenosine + Phosphate  (cytosol)
   Genes: FOINLA_04343

2. 3  nucleotidase  3  UMP, EC 3.1.3.6
   3 UMP + H2O ⇌ Phosphate + Uridine  (cytosol)
   Genes: FOINLA_04343

3. 3  nucleotidase  3  cMP, EC 3.1.3.6
   3 CMP + H2O ⇌ Cytidine + Phosphate  (cytosol)
   Genes: FOINLA_04343

4. 3  nucleotidase  guanosine 3  phosphate, EC 3.1.3.6
   Guanosine 3 phosphate + H2O ⇌ Guanosine + Phosphate  (cytosol)
   Genes: FOINLA_04343

5. Uricase, EC 1.7.3.3
   2 H2O + O2 + Urate → Allantoin + CO2 + Hydrogen peroxide  (cytosol)
   Genes: FOINLA_05062 and FOINLA_06625

Genes: FOINLA_04343, FOINLA_05062, FOINLA_06625

Subsystem: Nucleotides and nucleic acids